A KEGG organism pathway
Organism: Zymomonas mobilis subsp. mobilis NCIMB 11163 (Prokaryotes > Bacteria > Alphaproteobacteria > Zymomonas)
Derived from the reference map by orthology, which does not show that the pathway is active here.

Reactions:
  D-Glucose 1-phosphate => UDP-glucose. UTP + D-Glucose 1-phosphate <=> Diphosphate + UDP-glucose (R00289, EC 2.7.7.9). Catalysed by UTP--glucose-1-phosphate uridylyltransferase: Za10_1459.
  D-Glucose => D-Glucose 6-phosphate. ATP + D-Glucose <=> ADP + D-Glucose 6-phosphate (R00299, EC 2.7.1.2). Catalysed by glucokinase: Za10_0871.
  D-Glucose 6-phosphate <=> D-Fructose 6-phosphate (R00771, EC 5.3.1.9). Catalysed by glucose-6-phosphate isomerase: Za10_0121.
  Sucrose => D-Glucose + D-Fructose. Sucrose + H2O <=> D-Fructose + D-Glucose (R00801, EC 3.2.1.26). Catalysed by beta-fructofuranosidase: Za10_0356.
  D-Fructose => D-Fructose 6-phosphate. ATP + D-Fructose <=> ADP + D-Fructose 6-phosphate (R00760, EC 2.7.1.4). Catalysed by fructokinase: Za10_1501.
  Sucrose 6-phosphate => D-Fructose + D-Glucose 6-phosphate. Sucrose 6-phosphate + H2O <=> D-Fructose + D-Glucose 6-phosphate (R03921, EC 3.2.1.26). Catalysed by beta-fructofuranosidase: Za10_0356.
  Sucrose => Levan + D-Glucose. D-Glucose + Levan <=> Sucrose + Levan (R05140, EC 2.4.1.10). Catalysed by levansucrase: Za10_0866, Za10_0867.
  UDP-glucose => Cellulose. UDP-glucose + Cellulose <=> UDP + Cellulose (R02889, EC 2.4.1.12). Catalysed by cellulose synthase (UDP-forming): Za10_0234.

Name of this pathway: Starch and sucrose metabolism - Zymomonas mobilis subsp. mobilis NCIMB 11163
KEGG pathway zmn00500
Class: Metabolism > Carbohydrate metabolism
